Plasmodium knowlesi strain H_GCF_000006355.2.faa (wupeng1998/PEAR): Nucleotide Salvage Pathway
Organism: Plasmodium knowlesi strain H
62 reactions and 54 genes.
The model file names no subsystems; reactions are grouped by the subsystem or pathway that their identifiers have in BiGG, VMH, KEGG or MetaCyc, so a group may be only a fragment of its pathway.

1. Adenylate kinase (ADK1), EC 2.7.4.3
   AMP + ATP ⇌ 2 ADP  (cytosol)
   Genes: XP_002257696.1 or XP_002258169.1 or XP_002258726.1 or XP_002258986.1 or XP_038969586.1 or XP_038969654.1
   Rhea 12973, 12974; KEGG R00127; MetaNetX MNXR95450

2. Adenylate cyclase (ADNCYC), EC 4.6.1.1
   ATP → CAMP + Diphosphate  (cytosol)
   Genes: XP_002257653.1 or XP_002259391.1 or XP_038969976.1
   Rhea 15389, 15390; KEGG R00089; MetaNetX MNXR95444

3. 3',5'-cyclic-nucleotide phosphodiesterase (PDE1), EC 3.1.4.17, 3.1.4.53
   CAMP + H2O → AMP + H+  (cytosol)
   Genes: XP_002257922.1 or XP_002260158.1 or XP_002262109.1 or XP_002262110.1 or XP_002262432.1
   Rhea 25277, 25278; KEGG R00191; MetaNetX MNXR95886

4. Ap4A synthetase (AP4AS), EC 2.7.7
   2 ATP + H+ → P1,P4-Bis(5'-adenosyl) tetraphosphate + Diphosphate  (cytosol)
   Genes: XP_038969948.1
   Rhea 34935, 34936; MetaNetX MNXR95858

5. Ap4A hydrolase (AP4AH), EC 3.6.1.41
   P1,P4-Bis(5'-adenosyl) tetraphosphate + H2O → 2 ADP + 2 H+  (cytosol)
   Genes: XP_002260848.1
   Rhea 24252, 24253; KEGG R00125; MetaNetX MNXR95856

6. ATP amine hydrolysis (spontaneous) (ATPHs), EC 3.5.4.17, 3.5.4.18
   ATP + H2O + H+ → ITP + Ammonium  (cytosol)
   Genes: none (spontaneous)
   Rhea 13037, 13038; KEGG R00088; MetaNetX MNXR96130

7. Nucleoside triphosphate pyrophosphorylase (itp) (NTPP9), EC 3.6.1.-, 3.6.1.8, 3.6.1.9
   H2O + ITP → H+ + IMP + Diphosphate  (cytosol)
   Genes: XP_002261128.1
   Rhea 29399, 29400; KEGG R00720; MetaNetX MNXR102056

8. 5'-nucleotidase (IMP) (NTD11), EC 3.1.3.5, 3.1.3.99
   H2O + IMP → Inosine + Phosphate  (cytosol)
   Genes: XP_038969875.1
   Rhea 27718, 27719; KEGG R01126; MetaNetX MNXR102030

9. Purine-nucleoside phosphorylase (Inosine) (PUNP5), EC 2.4.2.1, 2.4.2.15
   Inosine + Phosphate ⇌ Hypoxanthine + Alpha-D-Ribose 1-phosphate  (cytosol)
   Genes: XP_002259680.1
   Rhea 27646, 27647; KEGG R01863; MetaNetX MNXR103347

10. Hypoxanthine phosphoribosyltransferase (Hypoxanthine) (HXPRT), EC 2.4.2.8
   Hypoxanthine + 5-Phospho-alpha-D-ribose 1-diphosphate → IMP + Diphosphate  (cytosol)
   Genes: XP_002258762.1
   Rhea 17973, 17974; KEGG R01132; MetaNetX MNXR100752

11. Purine-nucleoside phosphorylase (Deoxyinosine) (PUNP6), EC 2.4.2.1, 2.4.2.4
   Deoxyinosine + Phosphate ⇌ 2-Deoxy-D-ribose 1-phosphate + Hypoxanthine  (cytosol)
   Genes: XP_002259680.1
   Rhea 27750, 27751; KEGG R02748; MetaNetX MNXR103348

12. Purine-nucleoside phosphorylase (Deoxyadenosine) (PUNP2), EC 2.4.2.1
   Deoxyadenosine + Phosphate ⇌ 2-Deoxy-D-ribose 1-phosphate + Adenine  (cytosol)
   Genes: XP_002259680.1
   Rhea 27742, 27743; KEGG R02557; MetaNetX MNXR103344

13. Purine-nucleoside phosphorylase (Deoxyguanosine) (PUNP4), EC 2.4.2.1, 2.4.2.4
   Deoxyguanosine + Phosphate ⇌ 2-Deoxy-D-ribose 1-phosphate + Guanine  (cytosol)
   Genes: XP_002259680.1
   Rhea 27738, 27739; KEGG R01969; MetaNetX MNXR103346

14. Guanine phosphoribosyltransferase (GUAPRT), EC 2.4.2.22, 2.4.2.7, 2.4.2.8
   Guanine + 5-Phospho-alpha-D-ribose 1-diphosphate → GMP + Diphosphate  (cytosol)
   Genes: XP_002258762.1
   Rhea 25424, 25425; KEGG R01229; MetaNetX MNXR100409

15. Guanylate kinase (GMP:ATP) (GK1), EC 2.7.4.8
   ATP + GMP ⇌ ADP + GDP  (cytosol)
   Genes: XP_002258564.1 or XP_002262589.1
   Rhea 20780, 20781; KEGG R00332; MetaNetX MNXR100144

16. 5'-nucleotidase (GMP) (NTD9), EC 3.1.3.5
   GMP + H2O → Guanosine + Phosphate  (cytosol)
   Genes: XP_038969875.1
   Rhea 27714, 27715; KEGG R01227; MetaNetX MNXR100381

17. Guanosine kinase (GSNK), EC 2.7.1.73
   ATP + Guanosine → ADP + GMP + H+  (cytosol)
   Rhea 27710, 27711; KEGG R01228; MetaNetX MNXR100432

18. Purine-nucleoside phosphorylase (Guanosine) (PUNP3), EC 2.4.2.1, 2.4.2.15
   Guanosine + Phosphate ⇌ Guanine + Alpha-D-Ribose 1-phosphate  (cytosol)
   Genes: XP_002259680.1
   Rhea 13233, 13234; KEGG R02147; MetaNetX MNXR103345

19. Purine-nucleoside phosphorylase (Xanthosine) (PUNP7), EC 2.4.2.-, 2.4.2.1
   Phosphate + Xanthosine ⇌ Alpha-D-Ribose 1-phosphate + Xanthine  (cytosol)
   Genes: XP_002259680.1
   Rhea 27638, 27639; KEGG R02297; MetaNetX MNXR103349

20. Pyrimidine-nucleoside phosphorylase (uracil) (PYNP2r), EC 2.4.2.2, 2.4.2.3
   Phosphate + Uridine ⇌ Alpha-D-Ribose 1-phosphate + Uracil  (cytosol)
   Genes: XP_002259680.1
   Rhea 24388, 24389; KEGG R01876; MetaNetX MNXR103377

21. Xanthine phosphoribosyltransferase (XPPT), EC 2.4.2.22, 2.4.2.8
   5-Phospho-alpha-D-ribose 1-diphosphate + Xanthine → Diphosphate + Xanthosine 5'-phosphate  (cytosol)
   Genes: XP_002258762.1
   Rhea 10800, 10801; KEGG R02142; MetaNetX MNXR105243

22. Cytidylate kinase (CMP) (CYTK1), EC 2.7.4.14, 2.7.4.25
   ATP + CMP ⇌ ADP + CDP  (cytosol)
   Genes: XP_002257691.1 or XP_038969654.1
   Rhea 11600, 11601; KEGG R00512; MetaNetX MNXR97047

23. Nucleoside-diphosphate kinase (ATP:CDP) (NDPK3), EC 2.7.4.6
   ATP + CDP ⇌ ADP + CTP  (cytosol)
   Genes: XP_002261223.1 or XP_002261622.1 or XP_038969654.1
   Rhea 25237, 25238; KEGG R00570; MetaNetX MNXR101936

24. Nucleoside-triphosphatase (CTP) (NTP5), EC 3.6.1.15, 3.6.1.5
   CTP + H2O → CDP + H+ + Phosphate  (cytosol)
   Genes: XP_002262125.1
   Rhea 29387, 29388; KEGG R00569; MetaNetX MNXR102045

25. Ribonucleoside-diphosphate reductase (CDP) (RNDR3), EC 1.17.4.1
   CDP + Reduced thioredoxin → DCDP + H2O + Oxidized thioredoxin  (cytosol)
   Genes: XP_038969813.1 or (XP_002258525.1 and XP_002260639.1 and XP_002260936.1) or (XP_002258695.1 and XP_002260639.1 and XP_002260936.1) or (XP_002260299.1 and XP_002260639.1 and XP_002260936.1) or (XP_002258799.1 and XP_002260299.1 and XP_002260639.1 and XP_002260936.1)
   KEGG R02024; MetaNetX MNXR104064

26. Cytidylate kinase (dCMP) (CYTK2), EC 2.7.4.13, 2.7.4.14, 2.7.4.25
   ATP + DCMP ⇌ ADP + DCDP  (cytosol)
   Genes: XP_002257691.1 or XP_038969654.1
   Rhea 25094, 25095; KEGG R01665; MetaNetX MNXR97053

27. Nucleoside-diphosphate kinase (ATP:dCDP) (NDPK7), EC 2.7.4.6
   ATP + DCDP ⇌ ADP + DCTP  (cytosol)
   Genes: XP_002261223.1 or XP_002261622.1 or XP_038969654.1
   Rhea 27678, 27679; KEGG R02326; MetaNetX MNXR101939

28. DCTP deaminase (DCTPD), EC 3.5.4.13
   DCTP + H2O + H+ → DUTP + Ammonium  (cytosol)
   Genes: XP_002259855.1
   Rhea 22680, 22681; KEGG R02325; MetaNetX MNXR97201

29. DUTP diphosphatase (DUTPDP), EC 3.6.1.-, 3.6.1.23, 3.6.1.9
   DUTP + H2O → DUMP + H+ + Diphosphate  (cytosol)
   Genes: XP_002259276.1 or XP_002261128.1
   Rhea 10248, 10249; KEGG R02100; MetaNetX MNXR97822

30. Thymidylate synthase (TMDS), EC 2.1.1.45
   DUMP + 5,10-Methylenetetrahydrofolate → 7,8-Dihydrofolate + DTMP  (cytosol)
   Genes: XP_002258228.1
   Rhea 12104, 12105; KEGG R02101; MetaNetX MNXR104889

31. DTMP kinase (DTMPK), EC 2.7.4.12, 2.7.4.13, 2.7.4.9
   ATP + DTMP ⇌ ADP + DTDP  (cytosol)
   Genes: XP_002262589.1
   Rhea 13517, 13518; KEGG R02094; MetaNetX MNXR97804

32. Nucleoside-diphosphate kinase (ATP:dTDP) (NDPK4), EC 2.7.4.6
   ATP + DTDP ⇌ ADP + DTTP  (cytosol)
   Genes: XP_002261223.1 or XP_002261622.1 or XP_038969654.1
   Rhea 27682, 27683; KEGG R02093; MetaNetX MNXR101937

33. Nucleoside triphosphate pyrophosphorylase (dttp) (NTPP7), EC 3.6.1.19, 3.6.1.9
   DTTP + H2O → DTMP + H+ + Diphosphate  (cytosol)
   Genes: XP_002262032.1
   Rhea 28534, 28535; KEGG R11323; MetaNetX MNXR97809

34. Uridylate kinase (dUMP) (URIDK2r), EC 2.7.4.13, 2.7.4.4, 2.7.4.9
   ATP + DUMP ⇌ ADP + DUDP  (cytosol)
   Genes: XP_002262589.1
   Rhea 30655, 30656; KEGG R02098; MetaNetX MNXR105160

35. Nucleoside-diphosphate kinase (ATP:dUDP) (NDPK6), EC 2.7.4.6
   ATP + DUDP ⇌ ADP + DUTP  (cytosol)
   Genes: XP_002261223.1 or XP_002261622.1 or XP_038969654.1
   Rhea 28582, 28583; KEGG R02331; MetaNetX MNXR101938

36. Ribonucleoside-diphosphate reductase (CDP) (glutaredoxin) (RNDR3b)
   CDP + Glutaredoxin (reduced) → DCDP + Glutaredoxin (oxidized) + H2O  (cytosol)
   Genes: XP_002261606.1 or (XP_002260639.1 and XP_002260936.1) or (XP_002258799.1 and XP_002260639.1 and XP_002260936.1) or (XP_002258981.1 and XP_002260639.1 and XP_002260936.1)
   MetaNetX MNXR104065

37. Deoxyadenosine deaminase (DADA), EC 3.5.4.4
   Deoxyadenosine + H2O + H+ → Deoxyinosine + Ammonium  (cytosol)
   Genes: XP_002261814.1
   Rhea 28190, 28191; KEGG R02556; MetaNetX MNXR97076

38. Deoxyadenylate kinase (DADK), EC 2.7.4.11, 2.7.4.13, 2.7.4.3
   ATP + DAMP ⇌ ADP + DADP  (cytosol)
   Genes: XP_002257696.1 or XP_002258169.1 or XP_002258726.1 or XP_002258986.1 or XP_038969654.1
   Rhea 23100, 23101; KEGG R01547; MetaNetX MNXR96117

39. Nucleoside-diphosphate kinase (ATP:dADP) (NDPK8), EC 2.7.4.6
   ATP + DADP ⇌ ADP + DATP  (cytosol)
   Genes: XP_002261223.1 or XP_002261622.1 or XP_038969654.1
   Rhea 27674, 27675; KEGG R01137; MetaNetX MNXR101940

40. GTP amine hydrolysis (spontaneous) (GTPHs)
   GTP + H2O + H+ → Ammonium + XTP  (cytosol)
   Genes: none (spontaneous)
   MetaNetX MNXR100459

41. Nucleoside triphosphate pyrophosphorylase (xtp) (NTPP11), EC 3.6.1.-, 3.6.1.66
   H2O + XTP → H+ + Diphosphate + Xanthosine 5'-phosphate  (cytosol)
   Genes: XP_002261128.1
   Rhea 28610, 28611; KEGG R02720; MetaNetX MNXR102051

42. Guanylate cyclase (GUACYC), EC 4.6.1.1, 4.6.1.2
   GTP → 3',5'-Cyclic GMP + Diphosphate  (cytosol)
   Genes: XP_002259068.1 or XP_002259390.1 or XP_002260178.1 or XP_002261285.2 or XP_038969388.1
   Rhea 13665, 13666; KEGG R00434; MetaNetX MNXR100463

43. 3',5'-cyclic-nucleotide phosphodiesterase (PDE4), EC 3.1.4.17, 3.1.4.35
   3',5'-Cyclic GMP + H2O → GMP + H+  (cytosol)
   Genes: XP_002257922.1 or XP_002260158.1 or XP_002262109.1 or XP_002262110.1 or XP_002262432.1 or XP_038969885.1
   Rhea 16957, 16958; KEGG R01234; MetaNetX MNXR100078

44. Nucleoside diphosphatase  GDP (NDP3), EC 3.6.1.42, 3.6.1.5, 3.6.1.6
   GDP + H2O → GMP + H+ + Phosphate  (cytosol)
   Genes: XP_002259858.1 or XP_002260121.1
   Rhea 22156, 22157; KEGG R00328; MetaNetX MNXR101928

45. Nucleoside-diphosphate kinase (ATP:GDP) (NDPK1), EC 2.7.4.6
   ATP + GDP ⇌ ADP + GTP  (cytosol)
   Genes: XP_002261223.1 or XP_002261622.1 or XP_038969654.1
   Rhea 27686, 27687; KEGG R00330; MetaNetX MNXR96119

46. Nucleoside-diphosphate kinase (ATP:UDP) (NDPK2), EC 2.7.4.6
   ATP + UDP ⇌ ADP + UTP  (cytosol)
   Genes: XP_002261223.1 or XP_002261622.1 or XP_038969654.1
   Rhea 25098, 25099; KEGG R00156; MetaNetX MNXR101935

47. Nucleoside triphosphate pyrophosphorylase (utp) (NTPP8), EC 3.6.1.8, 3.6.1.9
   H2O + UTP → H+ + Diphosphate + UMP  (cytosol)
   Genes: XP_002261128.1 or XP_002262032.1
   Rhea 29395, 29396; KEGG R00662; MetaNetX MNXR102055

48. UMP kinase (UMPK), EC 2.7.4.14, 2.7.4.22, 2.7.4.4
   ATP + UMP ⇌ ADP + UDP  (cytosol)
   Genes: XP_002257691.1
   Rhea 24400, 24401; KEGG R00158; MetaNetX MNXR105118

49. Nicotinate-nucleotide adenylyltransferase (NNATr), EC 2.7.7.1, 2.7.7.18
   ATP + H+ + Nicotinate D-ribonucleotide ⇌ Deamino-NAD+ + Diphosphate  (cytosol)
   Genes: XP_002260063.1
   Rhea 22860, 22861; KEGG R03005; MetaNetX MNXR101978

50. 5'-nucleotidase (AMP) (NTD7), EC 3.1.3.5
   AMP + H2O → Adenosine + Phosphate  (cytosol)
   Genes: XP_002262125.1
   Rhea 29375, 29376; KEGG R00183; MetaNetX MNXR102037

51. Adenosine deaminase (ADA), EC 3.5.4.4
   Adenosine + H2O + H+ → Inosine + Ammonium  (cytosol)
   Genes: XP_002261814.1
   Rhea 24408, 24409; KEGG R01560; MetaNetX MNXR95432

52. Nucleoside-triphosphatase (GTP) (NTP3), EC 3.6.1.15, 3.6.1.5, 3.6.5.1, 3.6.5.2, 3.6.5.3, 3.6.5.4, 3.6.5.5, 3.6.5.6
   GTP + H2O → GDP + H+ + Phosphate  (cytosol)
   Genes: XP_002259134.1 or XP_002260937.2 or XP_002261605.1 or XP_002261657.1 or (XP_002260031.1 and XP_002261657.1)
   Rhea 19669, 19670; KEGG R00335; MetaNetX MNXR102043

53. Nucleoside triphosphate pyrophosphorylase (gtp) (NTPP2), EC 3.6.1.-, 3.6.1.8, 3.6.1.9
   GTP + H2O → GMP + H+ + Diphosphate  (cytosol)
   Genes: XP_002261128.1
   Rhea 29391, 29392; KEGG R00426; MetaNetX MNXR102052

54. Ribonucleoside-diphosphate reductase (ADP) (RNDR1), EC 1.17.4.1
   ADP + Reduced thioredoxin → DADP + H2O + Oxidized thioredoxin  (cytosol)
   Genes: XP_038969813.1 or (XP_002258525.1 and XP_002260639.1 and XP_002260936.1) or (XP_002258695.1 and XP_002260639.1 and XP_002260936.1) or (XP_002260299.1 and XP_002260639.1 and XP_002260936.1) or (XP_002258799.1 and XP_002260299.1 and XP_002260639.1 and XP_002260936.1)
   KEGG R02017; MetaNetX MNXR104060

55. Ribonucleoside-diphosphate reductase (ADP) (glutaredoxin) (RNDR1b)
   ADP + Glutaredoxin (reduced) → DADP + Glutaredoxin (oxidized) + H2O  (cytosol)
   Genes: XP_002261606.1 or (XP_002260639.1 and XP_002260936.1) or (XP_002258799.1 and XP_002260639.1 and XP_002260936.1) or (XP_002258981.1 and XP_002260639.1 and XP_002260936.1)
   MetaNetX MNXR104061

56. Ribonucleoside-diphosphate reductase (GDP) (RNDR2), EC 1.17.4.1
   GDP + Reduced thioredoxin → DGDP + H2O + Oxidized thioredoxin  (cytosol)
   Genes: XP_038969813.1 or (XP_002258525.1 and XP_002260639.1 and XP_002260936.1) or (XP_002258695.1 and XP_002260639.1 and XP_002260936.1) or (XP_002260299.1 and XP_002260639.1 and XP_002260936.1) or (XP_002258799.1 and XP_002260299.1 and XP_002260639.1 and XP_002260936.1)
   KEGG R02019; MetaNetX MNXR104062

57. Deoxyguanylate kinase (dGMP:ATP) (DGK1), EC 2.7.4.12, 2.7.4.13, 2.7.4.8
   ATP + DGMP ⇌ ADP + DGDP  (cytosol)
   Genes: XP_002258564.1 or XP_002262589.1
   Rhea 12697, 12698; KEGG R02090; MetaNetX MNXR97320

58. Nucleoside-diphosphate kinase (ATP:dGDP) (NDPK5), EC 2.7.4.6
   ATP + DGDP ⇌ ADP + DGTP  (cytosol)
   Genes: XP_002261223.1 or XP_002261622.1 or XP_038969654.1
   Rhea 27690, 27691; KEGG R01857; MetaNetX MNXR96118

59. Nucleoside triphosphate pyrophosphorylase (dgtp) (NTPP1), EC 3.6.1.-, 3.6.1.19, 3.6.1.9
   DGTP + H2O → DGMP + H+ + Diphosphate  (cytosol)
   Genes: XP_002261128.1
   Rhea 28362, 28363; KEGG R01855; MetaNetX MNXR102049

60. Ribonucleoside-diphosphate reductase (GDP) (glutaredoxin) (RNDR2b)
   GDP + Glutaredoxin (reduced) → DGDP + Glutaredoxin (oxidized) + H2O  (cytosol)
   Genes: XP_002261606.1 or (XP_002260639.1 and XP_002260936.1) or (XP_002258799.1 and XP_002260639.1 and XP_002260936.1) or (XP_002258981.1 and XP_002260639.1 and XP_002260936.1)
   MetaNetX MNXR104063

61. Ribonucleoside-diphosphate reductase (UDP) (RNDR4), EC 1.17.4.1
   Reduced thioredoxin + UDP → DUDP + H2O + Oxidized thioredoxin  (cytosol)
   Genes: XP_038969813.1 or (XP_002258525.1 and XP_002260639.1 and XP_002260936.1) or (XP_002258695.1 and XP_002260639.1 and XP_002260936.1) or (XP_002260299.1 and XP_002260639.1 and XP_002260936.1) or (XP_002258799.1 and XP_002260299.1 and XP_002260639.1 and XP_002260936.1)
   KEGG R02018; MetaNetX MNXR104066

62. Ribonucleoside-diphosphate reductase (UDP) (glutaredoxin) (RNDR4b)
   Glutaredoxin (reduced) + UDP → DUDP + Glutaredoxin (oxidized) + H2O  (cytosol)
   Genes: XP_002261606.1 or (XP_002260639.1 and XP_002260936.1) or (XP_002258799.1 and XP_002260639.1 and XP_002260936.1) or (XP_002258981.1 and XP_002260639.1 and XP_002260936.1)
   MetaNetX MNXR104067

Genes: XP_002261814.1, XP_002257696.1, XP_002258169.1, XP_002258726.1, XP_002258986.1, XP_038969586.1, XP_038969654.1, XP_002257653.1, XP_002259391.1, XP_038969976.1, XP_002260848.1, XP_038969948.1, XP_002257691.1, XP_002259855.1, XP_002258564.1, XP_002262589.1, XP_002259276.1, XP_002261128.1, XP_002259068.1, XP_002259390.1, XP_002260178.1, XP_002261285.2, XP_038969388.1, XP_002258762.1, XP_002259858.1, XP_002260121.1, XP_002261223.1, XP_002261622.1, XP_002260063.1, XP_038969875.1, XP_002262125.1, XP_002259134.1, XP_002260937.2, XP_002261605.1, XP_002261657.1, XP_002260031.1, XP_002262032.1, XP_002257922.1, XP_002260158.1, XP_002262109.1, XP_002262110.1, XP_002262432.1, XP_038969885.1, XP_002259680.1, XP_038969813.1, XP_002258525.1, XP_002260639.1, XP_002260936.1, XP_002258695.1, XP_002260299.1, XP_002258799.1, XP_002261606.1, XP_002258981.1, XP_002258228.1